ROS detoxification in Ralstonia pickettii NBRC 102503
Subsystem of AGORA2 Ralstonia pickettii NBRC 102503, a genome-scale metabolic model of Ralstonia pickettii NBRC 102503, version 2.01. It holds 3 reactions and 6 genes.

1. Superoxide Dismutase (SPODM), EC 1.15.1.1
   2 H+ + 2 superoxide => Hydrogen peroxide + O2  (cytosol)
   Genes: RP3_RS09520 or RP3_RS18880

2. hydrogen peroxide reductase (thioredoxin) (THIORDXi), EC 1.11.1.7
   Hydrogen peroxide + Reduced thioredoxin => 2 H2O + Oxidized thioredoxin  (cytosol)
   Genes: RP3_RS01455 or RP3_RS21365

3. Hydrogen-Peroxide:Hydrogen-Peroxide Oxidoreductase Ec:1.11.1.6 (r0010)
   2 Hydrogen peroxide => 2 H2O + O2  (cytosol)
   Genes: RP3_RS04865 or RP3_RS10085

Genes: RP3_RS09520, RP3_RS18880, RP3_RS01455, RP3_RS21365, RP3_RS04865, RP3_RS10085